One subsystem of L_vaginalis (behzadk/ParaGEM), a genome-scale metabolic model of an organism or community that the file does not name: 9 reactions and 6 genes.
The model file names no subsystems; reactions are grouped by the subsystem or pathway that their identifiers have in BiGG, VMH, KEGG or MetaCyc, so a group may be only a fragment of its pathway.

1. Tetrahydrodipicolinate acetyltransferase, EC 2.3.1.-, 2.3.1.89
   Acetyl-CoA + H2O + 2,3,4,5-Tetrahydrodipicolinate → CoA + N Acetyl L 2 amino 6 oxopimelate  (cytosol)
   Genes: EEJ41052_1

2. Acetyl L L diaminopimelate aminotransferase
   L-Glutamate + N Acetyl L 2 amino 6 oxopimelate → 2-Oxoglutarate + N6 Acetyl LL 2 6 diaminopimelate  (cytosol)
   Genes: EEJ41048_1

3. N6 acetyl LL 2 6 diaminoheptanedioate amidohydrolase
   H2O + N6 Acetyl LL 2 6 diaminopimelate ⇌ LL-2,6-Diaminoheptanedioate + Acetate  (cytosol)
   Genes: EEJ41051_1

4. L methionine R oxide reductase  trdrd
   Reduced thioredoxin + L methionine R oxide → H2O + L-Methionine + Oxidized thioredoxin  (cytosol)

5. L methionine S oxide reductase  H2O2
   Hydrogen peroxide + L-Methionine → H2O + L Methionine S oxide  (cytosol)
   Genes: EEJ41156_1

6. L methionine S oxide reductase  trdrd, EC 1.8.4.13, 1.8.4.14
   Reduced thioredoxin + L Methionine S oxide → H2O + L-Methionine + Oxidized thioredoxin  (cytosol)
   Genes: EEJ41156_1

7. 5 deoxyribos 5 ylhomocysteinase, EC 4.4.1.21
   H2O + S-Ribosyl-L-homocysteine → L-Homocysteine + D-Ribose  (cytosol)

8. O succinylhomoserine lyase  methanethiol, EC 4.2.99.9
   O-Succinyl-L-homoserine + Methanethiol → H+ + L-Methionine + Succinate  (cytosol)
   Genes: EEJ41533_1

9. Tryptophanase  L cysteine, EC 4.4.1.1, 4.4.1.28, 4.4.1.8
   L-Cysteine + H2O → H+ + Hydrogen sulfide + Ammonium + Pyruvate  (cytosol)
   Genes: EEJ40849_1

Genes: EEJ41051_1, EEJ41052_1, EEJ41048_1, EEJ41156_1, EEJ41533_1, EEJ40849_1

Subsystem: Amino acids and related molecules